Microbial metabolism in diverse environments - Stenotrophomonas sp. Pemsol (part 1 of 2)
KEGG pathway steo01120
Organism: Stenotrophomonas sp. Pemsol (Prokaryotes > Bacteria > other Gammaproteobacteria > Stenotrophomonas)
Projected from a reference pathway through KEGG orthologs, so not all of it need apply to this organism.
Only part of this genome's gene assignments is listed here.
Class: Pathway map

Pentose phosphate pathway (Pentose phosphate cycle) (module M00004, complete in this genome)
1. beta-D-Glucose 6-phosphate <=> D-Glucono-1,5-lactone 6-phosphate. beta-D-Glucose 6-phosphate + NADP+ <=> D-Glucono-1,5-lactone 6-phosphate + NADPH + H+ (R02736, EC 1.1.1.363, 1.1.1.49). Catalysed by glucose-6-phosphate 1-dehydrogenase: zwf (PEM_06155). Alternatively: beta-D-Glucose 6-phosphate + NAD+ <=> D-Glucono-1,5-lactone 6-phosphate + NADH + H+ (R10907, EC 1.1.1.363). Catalysed by glucose-6-phosphate 1-dehydrogenase: zwf.
2. D-Glucono-1,5-lactone 6-phosphate <=> 6-Phospho-D-gluconate. D-Glucono-1,5-lactone 6-phosphate + H2O <=> 6-Phospho-D-gluconate (R02035, EC 3.1.1.31). Catalysed by 6-phosphogluconolactonase: pgl (PEM_06145).
3. 6-Phospho-D-gluconate <=> D-Ribulose 5-phosphate. 6-Phospho-D-gluconate + NADP+ <=> D-Ribulose 5-phosphate + CO2 + NADPH + H+ (R01528, EC 1.1.1.44). Catalysed by 6-phosphogluconate dehydrogenase: gnd (PEM_14775). Alternatively: 6-Phospho-D-gluconate + NAD+ <=> D-Ribulose 5-phosphate + CO2 + NADH + H+ (R10221, EC 1.1.1.343). Catalysed by 6-phosphogluconate dehydrogenase: gnd.
4. D-Ribulose 5-phosphate <=> D-Xylulose 5-phosphate (R01529, EC 5.1.3.1). Catalysed by ribulose-phosphate 3-epimerase: PEM_16740.
5. From the product of step 3: D-Ribulose 5-phosphate <=> D-Ribose 5-phosphate. D-Ribose 5-phosphate <=> D-Ribulose 5-phosphate (R01056, EC 5.3.1.6). Catalysed by ribose 5-phosphate isomerase A: PEM_13995.
6. D-Ribose 5-phosphate + D-Xylulose 5-phosphate <=> Sedoheptulose 7-phosphate + D-Glyceraldehyde 3-phosphate. Sedoheptulose 7-phosphate + D-Glyceraldehyde 3-phosphate <=> D-Ribose 5-phosphate + D-Xylulose 5-phosphate (R01641, EC 2.2.1.1). Catalysed by transketolase: tkt (PEM_13720).
7. Sedoheptulose 7-phosphate + D-Glyceraldehyde 3-phosphate <=> D-Erythrose 4-phosphate + D-Fructose 6-phosphate (R08575, EC 2.2.1.2). Catalysed by transaldolase: PEM_01985.
8. D-Erythrose 4-phosphate + D-Xylulose 5-phosphate <=> D-Fructose 6-phosphate + D-Glyceraldehyde 3-phosphate. D-Fructose 6-phosphate + D-Glyceraldehyde 3-phosphate <=> D-Erythrose 4-phosphate + D-Xylulose 5-phosphate (R01067, EC 2.2.1.1). Catalysed by transketolase: tkt.
9. D-Fructose 6-phosphate <=> alpha-D-Glucose 6-phosphate. alpha-D-Glucose 6-phosphate <=> D-Fructose 6-phosphate (R13199, EC 5.3.1.9). Catalysed by glucose-6-phosphate isomerase: PEM_06105.
10. alpha-D-Glucose 6-phosphate <=> beta-D-Glucose 6-phosphate (R02739, EC 5.1.3.15, 5.3.1.9). Catalysed by glucose-6-phosphate 1-epimerase: PEM_18160; glucose-6-phosphate isomerase: PEM_06105.

CAM (Crassulacean acid metabolism), dark (module M00168, complete in this genome)
1. Phosphoenolpyruvate + CO2 <=> Oxaloacetate. Orthophosphate + Oxaloacetate <=> H2O + Phosphoenolpyruvate + CO2 (R00345, EC 4.1.1.31). Catalysed by phosphoenolpyruvate carboxylase: PEM_01715.
2. Oxaloacetate <=> (S)-Malate. (S)-Malate + NAD+ <=> Oxaloacetate + NADH + H+ (R00342, EC 1.1.1.37). Catalysed by malate dehydrogenase: PEM_02495.

Reductive pentose phosphate cycle (Calvin cycle) (module M00165, partly present)
1. CO2 + D-Ribulose 1,5-bisphosphate <=> 3-Phospho-D-glycerate. Reaction R00024.
2. 3-Phospho-D-glycerate <=> 3-Phospho-D-glyceroyl phosphate. ATP + 3-Phospho-D-glycerate <=> ADP + 3-Phospho-D-glyceroyl phosphate (R01512, EC 2.7.2.3). Catalysed by phosphoglycerate kinase: pgk (PEM_12055).
3. 3-Phospho-D-glyceroyl phosphate <=> D-Glyceraldehyde 3-phosphate. D-Glyceraldehyde 3-phosphate + Orthophosphate + NAD+ <=> 3-Phospho-D-glyceroyl phosphate + NADH + H+ (R01061, EC 1.2.1.12). Catalysed by glyceraldehyde 3-phosphate dehydrogenase (phosphorylating): gap (PEM_13675).
4. D-Glyceraldehyde 3-phosphate <=> Glycerone phosphate (R01015, EC 5.3.1.1). Catalysed by triosephosphate isomerase (TIM): PEM_16595.
5. D-Glyceraldehyde 3-phosphate + Glycerone phosphate <=> D-Fructose 1,6-bisphosphate. D-Fructose 1,6-bisphosphate <=> Glycerone phosphate + D-Glyceraldehyde 3-phosphate (R01068, EC 4.1.2.13). Catalysed by fructose-bisphosphate aldolase, class I: PEM_12040.
6. D-Fructose 1,6-bisphosphate <=> D-Fructose 6-phosphate. D-Fructose 1,6-bisphosphate + H2O <=> D-Fructose 6-phosphate + Orthophosphate (R00762, EC 3.1.3.11). Catalysed by fructose-1,6-bisphosphatase I: PEM_18475.
7. D-Fructose 6-phosphate + D-Glyceraldehyde 3-phosphate <=> D-Erythrose 4-phosphate + D-Xylulose 5-phosphate. Reaction R01067 (tkt), as in step 8 of module M00004.
8. D-Erythrose 4-phosphate + Glycerone phosphate <=> Sedoheptulose 1,7-bisphosphate. Sedoheptulose 1,7-bisphosphate <=> Glycerone phosphate + D-Erythrose 4-phosphate (R01829, EC 4.1.2.13). Catalysed by fructose-bisphosphate aldolase, class I: PEM_12040.
9. From the product of step 7: D-Erythrose 4-phosphate + D-Fructose 6-phosphate <=> Sedoheptulose 7-phosphate + D-Glyceraldehyde 3-phosphate. Reaction R08575 (PEM_01985), as in step 7 of module M00004.
10. From the product of step 8: Sedoheptulose 1,7-bisphosphate <=> Sedoheptulose 7-phosphate. Reaction R01845.
11. Sedoheptulose 7-phosphate + D-Glyceraldehyde 3-phosphate <=> D-Ribose 5-phosphate + D-Xylulose 5-phosphate. Reaction R01641 (tkt), as in step 6 of module M00004.
12. D-Ribose 5-phosphate <=> D-Ribulose 5-phosphate. Reaction R01056 (PEM_13995), as in step 5 of module M00004.
13. From the product of step 11: D-Xylulose 5-phosphate <=> D-Ribulose 5-phosphate. Reaction R01529 (PEM_16740), as in step 4 of module M00004.
14. D-Ribulose 5-phosphate <=> D-Ribulose 1,5-bisphosphate. Reaction R01523.

Methylcitrate cycle (module M00982, partly present)
1. Oxaloacetate + Propanoyl-CoA <=> 2-Methylcitrate. 2-Methylcitrate + CoA <=> Propanoyl-CoA + Oxaloacetate + H2O (R00931, EC 2.3.3.5). Catalysed by 2-methylcitrate synthase: PEM_12580.
2. 2-Methylcitrate <=> 2-Methyl-trans-aconitate. 2-Methylcitrate <=> 2-Methyl-trans-aconitate + H2O (R11263, EC 4.2.1.117). Catalysed by 2-methylcitrate dehydratase (2-methyl-trans-aconitate forming): acnD (PEM_12575).
3. 2-Methyl-trans-aconitate <=> (Z)-But-2-ene-1,2,3-tricarboxylate (R11264, EC 5.3.3.-). Catalysed by 2-methylaconitate isomerase: prpF (PEM_12560).
* Alternative to steps 2-3: 2-Methylcitrate <=> (Z)-But-2-ene-1,2,3-tricarboxylate. 2-Methylcitrate <=> (Z)-But-2-ene-1,2,3-tricarboxylate + H2O (R04424, EC 4.2.1.79). Catalysed by 2-methylcitrate dehydratase: prpD (PEM_12555).
4. (Z)-But-2-ene-1,2,3-tricarboxylate <=> (2S,3R)-3-Hydroxybutane-1,2,3-tricarboxylate. Reaction R04425.
5. (2S,3R)-3-Hydroxybutane-1,2,3-tricarboxylate <=> Succinate. (2S,3R)-3-Hydroxybutane-1,2,3-tricarboxylate <=> Pyruvate + Succinate (R00409, EC 4.1.3.30). Catalysed by isocitrate/methylisocitrate lyase: PEM_19475; methylisocitrate lyase: PEM_12585.
6. Succinate <=> Fumarate. Quinone + Succinate <=> Hydroquinone + Fumarate (R02164, EC 1.3.5.1). Catalysed by succinate dehydrogenase flavoprotein subunit: PEM_06185; succinate dehydrogenase iron-sulfur subunit: PEM_06190; succinate dehydrogenase cytochrome b subunit: sdhC (PEM_06175); succinate dehydrogenase membrane anchor subunit: sdhD (PEM_06180).
7. Fumarate <=> (S)-Malate. (S)-Malate <=> Fumarate + H2O (R01082, EC 4.2.1.2). Catalysed by fumarate hydratase, class I: PEM_11290; fumarate hydratase, class II: aspA (PEM_11155).
8. (S)-Malate <=> Oxaloacetate. Reaction R00342 (PEM_02495), as in step 2 of module M00168. Alternatively: (S)-Malate + Quinone <=> Oxaloacetate + Hydroquinone (R00361, EC 1.1.5.4). Catalysed by malate dehydrogenase (quinone): mqo (PEM_03855).

Dissimilatory nitrate reduction, nitrate => ammonia (module M00530, partly present)
1. Nitrate <=> Nitrite. Nitrite + Acceptor + H2O <=> Nitrate + Reduced acceptor (R00798, EC 1.7.99.-). Catalysed by nitrate reductase / nitrite oxidoreductase, alpha subunit: PEM_09590; nitrate reductase / nitrite oxidoreductase, beta subunit: narH (PEM_09585); nitrate reductase gamma subunit: narI (PEM_09575). Alternatively: Nitrate + Hydroquinone <=> Nitrite + Quinone + H2O (R09497, EC 1.7.5.1). Catalysed by nitrate reductase / nitrite oxidoreductase, alpha subunit: PEM_09590; nitrate reductase / nitrite oxidoreductase, beta subunit: narH; nitrate reductase gamma subunit: narI.
2. Nitrite <=> Ammonia. Reaction R00787 or R05712.

Further reactions
* Acetyl-CoA <=> Malonyl-CoA. ATP + Acetyl-CoA + HCO3- <=> ADP + Orthophosphate + Malonyl-CoA (R00742, EC 6.4.1.2). Catalysed by acetyl-CoA carboxylase, biotin carboxylase subunit: accC (PEM_15720); acetyl-CoA carboxylase carboxyl transferase subunit alpha: PEM_04755; acetyl-CoA carboxylase carboxyl transferase subunit beta: PEM_11605; acetyl-CoA carboxylase biotin carboxyl carrier protein: PEM_15715.
* 3-Hydroxypropionyl-CoA <=> Propenoyl-CoA. 3-Hydroxypropionyl-CoA <=> Propenoyl-CoA + H2O (R03045, EC 4.2.1.17). Catalysed by 3-hydroxyacyl-CoA dehydrogenase / enoyl-CoA hydratase / 3-hydroxybutyryl-CoA epimerase: PEM_12340.
* Crotonoyl-CoA <=> (S)-3-Hydroxybutanoyl-CoA. (S)-3-Hydroxybutanoyl-CoA <=> Crotonoyl-CoA + H2O (R03026, EC 4.2.1.17). Catalysed by 3-hydroxyacyl-CoA dehydrogenase / enoyl-CoA hydratase / 3-hydroxybutyryl-CoA epimerase: PEM_12340.
* (S)-3-Hydroxybutanoyl-CoA <=> Acetoacetyl-CoA. (S)-3-Hydroxybutanoyl-CoA + NAD+ <=> Acetoacetyl-CoA + NADH + H+ (R01975, EC 1.1.1.35). Catalysed by 3-hydroxyacyl-CoA dehydrogenase / enoyl-CoA hydratase / 3-hydroxybutyryl-CoA epimerase: PEM_12340; 3-hydroxyacyl-CoA dehydrogenase: PEM_06815.
* Acetoacetyl-CoA <=> Acetyl-CoA. 2 Acetyl-CoA <=> CoA + Acetoacetyl-CoA (R00238, EC 2.3.1.16). Catalysed by acetyl-CoA acyltransferase: PEM_06810.
* Succinate <=> Succinyl-CoA. ATP + Succinate + CoA <=> ADP + Orthophosphate + Succinyl-CoA (R00405, EC 6.2.1.5). Catalysed by succinyl-CoA synthetase alpha subunit: PEM_13435; succinyl-CoA synthetase beta subunit: PEM_13440.
* 2-Oxoglutarate <=> Isocitrate. Isocitrate + NADP+ <=> 2-Oxoglutarate + CO2 + NADPH + H+ (R00267, EC 1.1.1.42). Catalysed by isocitrate dehydrogenase: PEM_15870.
* Oxaloacetate + Acetyl-CoA <=> Citrate. Citrate + CoA <=> Acetyl-CoA + H2O + Oxaloacetate (R00351, EC 2.3.3.1, 2.3.3.5). Catalysed by citrate synthase: gltA (PEM_13835); 2-methylcitrate synthase: PEM_12580.
* Isocitrate <=> Oxalosuccinate. Isocitrate + NADP+ <=> Oxalosuccinate + NADPH + H+ (R01899, EC 1.1.1.42). Catalysed by isocitrate dehydrogenase: PEM_15870.
* Oxalosuccinate <=> 2-Oxoglutarate. Oxalosuccinate <=> 2-Oxoglutarate + CO2 (R00268, EC 1.1.1.42). Catalysed by isocitrate dehydrogenase: PEM_15870.
* 2-Oxoglutarate <=> L-Glutamate. L-Glutamate + NADP+ + H2O <=> 2-Oxoglutarate + Ammonia + NADPH + H+ (R00248, EC 1.4.1.13). Catalysed by glutamate synthase (NADPH) large chain: PEM_18705; glutamate synthase (NADPH) small chain: PEM_18700.
* 5-Aminopentanoate <=> 5-Oxopentanoate. 5-Aminopentanoate + 2-Oxoglutarate <=> 5-Oxopentanoate + L-Glutamate (R02274, EC 2.6.1.48). Catalysed by 4-aminobutyrate aminotransferase / (S)-3-amino-2-methylpropionate transaminase / 5-aminovalerate transaminase: PEM_04400.
* 5-Oxopentanoate <=> Glutarate. 5-Oxopentanoate + NAD+ + H2O <=> Glutarate + NADH + H+ (R02401, EC 1.2.1.20). Catalysed by succinate-semialdehyde dehydrogenase / glutarate-semialdehyde dehydrogenase: PEM_05240.
* Glutaryl-CoA <=> Crotonoyl-CoA. Glutaryl-CoA + Electron-transferring flavoprotein <=> Crotonoyl-CoA + Reduced electron-transferring flavoprotein + CO2 (R02488, EC 1.3.8.6). Catalysed by glutaryl-CoA dehydrogenase: PEM_19315.
* L-Lysine <=> D-Lysine (R00460, EC 5.1.1.10). Catalysed by amino-acid racemase: PEM_16345.
* L-2-Aminoadipate 6-semialdehyde <=> L-2-Aminoadipate (R13037). Catalysed by L-aminoadipate-semialdehyde dehydrogenase: PEM_07120.
* 2-Oxoadipate <=> (R)-2-Hydroxyglutarate. 2-Oxoadipate + Oxygen <=> (R)-2-Hydroxyglutarate + CO2 (R13011, EC 1.13.11.93). Catalysed by 2-oxoadipate dioxygenase/decarboxylase: PEM_00280.
* Glycine <=> L-Serine. 5,10-Methylenetetrahydrofolate + Glycine + H2O <=> Tetrahydrofolate + L-Serine (R00945, EC 2.1.2.1). Catalysed by glycine hydroxymethyltransferase: glyA (PEM_01390).
* Hydroxypyruvate <=> D-Glycerate. D-Glycerate + NAD+ <=> Hydroxypyruvate + NADH + H+ (R01388, EC 1.1.1.81). Catalysed by glyoxylate/hydroxypyruvate/2-ketogluconate reductase: PEM_11680.
* 2-Phospho-D-glycerate <=> Phosphoenolpyruvate. 2-Phospho-D-glycerate <=> Phosphoenolpyruvate + H2O (R00658, EC 4.2.1.11). Catalysed by enolase 1/2/3: PEM_05765.
* trans-Cinnamate <=> cis-3-(3-Carboxyethenyl)-3,5-cyclohexadiene-1,2-diol. trans-Cinnamate + Oxygen + NADH + H+ <=> cis-3-(3-Carboxyethenyl)-3,5-cyclohexadiene-1,2-diol + NAD+ (R06783, EC 1.14.12.19). Catalysed by 3-phenylpropionate/trans-cinnamate dioxygenase ferredoxin component: PEM_03455.
* 5-Carboxy-2-pentenoyl-CoA <=> (3S)-3-Hydroxyadipyl-CoA. 5-Carboxy-2-pentenoyl-CoA + H2O <=> (3S)-3-Hydroxyadipyl-CoA (R06942, EC 4.2.1.17). Catalysed by 3-hydroxyacyl-CoA dehydrogenase / enoyl-CoA hydratase / 3-hydroxybutyryl-CoA epimerase: PEM_12340.
* (3S)-3-Hydroxyadipyl-CoA <=> 3-Oxoadipyl-CoA. (3S)-3-Hydroxyadipyl-CoA + NAD+ <=> 3-Oxoadipyl-CoA + NADH + H+ (R06941, EC 1.1.1.35). Catalysed by 3-hydroxyacyl-CoA dehydrogenase / enoyl-CoA hydratase / 3-hydroxybutyryl-CoA epimerase: PEM_12340.
* 3-Oxoadipyl-CoA <=> Succinyl-CoA. Succinyl-CoA + Acetyl-CoA <=> CoA + 3-Oxoadipyl-CoA (R00829, EC 2.3.1.16). Catalysed by acetyl-CoA acyltransferase: PEM_06810.
* Acetate <=> Acetyl-CoA. ATP + Acetate + CoA <=> AMP + Diphosphate + Acetyl-CoA (R00235, EC 6.2.1.1). Catalysed by acetyl-CoA synthetase: acs (PEM_18045).
* 10-Formyltetrahydrofolate <=> 5,10-Methenyltetrahydrofolate. 5,10-Methenyltetrahydrofolate + H2O <=> 10-Formyltetrahydrofolate + H+ (R01655, EC 3.5.4.9). Catalysed by methylenetetrahydrofolate dehydrogenase (NADP+) / methenyltetrahydrofolate cyclohydrolase: PEM_06875.
* 5,10-Methenyltetrahydrofolate <=> 5,10-Methylenetetrahydrofolate. 5,10-Methylenetetrahydrofolate + NADP+ <=> 5,10-Methenyltetrahydrofolate + NADPH (R01220, EC 1.5.1.5). Catalysed by methylenetetrahydrofolate dehydrogenase (NADP+) / methenyltetrahydrofolate cyclohydrolase: PEM_06875.
* 5,10-Methylenetetrahydrofolate <=> 5-Methyltetrahydrofolate. 5-Methyltetrahydrofolate + NAD+ <=> 5,10-Methylenetetrahydrofolate + NADH + H+ (R07168, EC 1.5.1.54). Catalysed by methylenetetrahydrofolate reductase (NADH): metF (PEM_01670), PEM_08690.
* (2R)-3-Sulfolactate <=> 3-Sulfopyruvate. (2R)-3-Sulfolactate + NAD+ <=> 3-Sulfopyruvate + NADH + H+ (R07136, EC 1.1.1.37). Catalysed by malate dehydrogenase: PEM_02495.
* L-Aspartate <=> 4-Phospho-L-aspartate. ATP + L-Aspartate <=> ADP + 4-Phospho-L-aspartate (R00480, EC 2.7.2.4). Catalysed by bifunctional aspartokinase / homoserine dehydrogenase 1: PEM_07205; bifunctional diaminopimelate decarboxylase / aspartate kinase: lysA (PEM_03540).
* 4-Phospho-L-aspartate <=> L-Aspartate 4-semialdehyde. L-Aspartate 4-semialdehyde + Orthophosphate + NADP+ <=> 4-Phospho-L-aspartate + NADPH + H+ (R02291, EC 1.2.1.11). Catalysed by aspartate-semialdehyde dehydrogenase: PEM_11675.
* 3-Oxopropanoate <=> Acetyl-CoA. 3-Oxopropanoate + CoA + NAD+ <=> Acetyl-CoA + CO2 + NADH + H+ (R00705, EC 1.2.1.18, 1.2.1.27). Catalysed by malonate-semialdehyde dehydrogenase (acetylating) / methylmalonate-semialdehyde dehydrogenase: mmsA (PEM_19615).
* 3-Oxopropanoate <=> Acetyl-CoA. 3-Oxopropanoate + CoA + NADP+ <=> Acetyl-CoA + CO2 + NADPH + H+ (R00706, EC 1.2.1.18). Catalysed by malonate-semialdehyde dehydrogenase (acetylating) / methylmalonate-semialdehyde dehydrogenase: mmsA.
* D-Fructose 6-phosphate <=> D-Fructose 1,6-bisphosphate. ATP + D-Fructose 6-phosphate <=> ADP + D-Fructose 1,6-bisphosphate (R00756, EC 2.7.1.11). Catalysed by ATP-dependent phosphofructokinase / diphosphate-dependent phosphofructokinase: PEM_14095.
* 6-Phospho-D-gluconate <=> 2-Dehydro-3-deoxy-6-phospho-D-gluconate. 6-Phospho-D-gluconate <=> 2-Dehydro-3-deoxy-6-phospho-D-gluconate + H2O (R02036, EC 4.2.1.12). Catalysed by phosphogluconate dehydratase: PEM_06140.
* (S)-Malate <=> Pyruvate + CO2. (S)-Malate + NADP+ <=> Pyruvate + CO2 + NADPH + H+ (R00216, EC 1.1.1.40). Catalysed by malate dehydrogenase (oxaloacetate-decarboxylating)(NADP+): PEM_14335.
* 3-(Methylthio)propanoyl-CoA <=> 3-(Methylthio)acryloyl-CoA. 3-(Methylthio)propanoyl-CoA + Acceptor <=> 3-(Methylthio)acryloyl-CoA + Reduced acceptor (R11130, EC 1.3.99.41). Catalysed by 3-(methylsulfanyl)propanoyl-CoA dehydrogenase: PEM_16275.
* Thiosulfate <=> Tetrathionate. 2 Thiosulfate + 2 Ferricytochrome c <=> Tetrathionate + 2 Ferrocytochrome c (R00029, EC 1.8.2.2). Catalysed by thiosulfate dehydrogenase: PEM_05965.
* Glycolate <=> Glyoxylate. Glycolate + NADP+ <=> Glyoxylate + NADPH + H+ (R00465, EC 1.1.1.79). Catalysed by glyoxylate/hydroxypyruvate/2-ketogluconate reductase: PEM_11680.
* Succinate <=> Succinyl-CoA. Succinyl-CoA + Acetate <=> Acetyl-CoA + Succinate (R10343, EC 2.8.3.18). Catalysed by succinyl-CoA:acetate CoA-transferase: PEM_00285.
* Fumarate + Acetoacetate <=> 4-Fumarylacetoacetate. Acetoacetate + Fumarate <=> 4-Fumarylacetoacetate + H2O (R01364, EC 3.7.1.2). Catalysed by fumarylacetoacetate (FAA) hydrolase: PEM_00940.
* (S)-Malate <=> Glyoxylate. (S)-Malate + CoA <=> Acetyl-CoA + H2O + Glyoxylate (R00472, EC 2.3.3.9). Catalysed by malate synthase: PEM_19470.
* Pyruvate <=> Phosphoenolpyruvate. ATP + Pyruvate <=> ADP + Phosphoenolpyruvate (R00200, EC 2.7.1.40). Catalysed by pyruvate kinase: pyk (PEM_12045).
* Pyruvate <=> Acetyl-CoA. Pyruvate + CoA + NAD+ <=> Acetyl-CoA + CO2 + NADH + H+ (R00209, EC 1.2.1.104). Catalysed by pyruvate dehydrogenase E1 component: aceE (PEM_00355); dihydrolipoyl dehydrogenase: lpdA (PEM_11185), lpdA (PEM_15165); pyruvate dehydrogenase E2 component (dihydrolipoyllysine-residue acetyltransferase): aceF (PEM_15170).
* Succinate semialdehyde <=> Succinate. Succinate semialdehyde + NAD+ + H2O <=> Succinate + NADH + H+ (R00713, EC 1.2.1.16, 1.2.1.24). Catalysed by succinate-semialdehyde dehydrogenase / glutarate-semialdehyde dehydrogenase: PEM_05240; succinate-semialdehyde dehydrogenase: PEM_07535.
* Succinate semialdehyde <=> Succinate. Succinate semialdehyde + NADP+ + H2O <=> Succinate + NADPH + H+ (R00714, EC 1.2.1.16, 1.2.1.79). Catalysed by succinate-semialdehyde dehydrogenase / glutarate-semialdehyde dehydrogenase: PEM_05240; succinate-semialdehyde dehydrogenase: PEM_07535.
* L-Glutamate <=> L-Glutamine. 2 L-Glutamate + NADP+ <=> L-Glutamine + 2-Oxoglutarate + NADPH + H+ (R00114, EC 1.4.1.13). Catalysed by glutamate synthase (NADPH) large chain: PEM_18705; glutamate synthase (NADPH) small chain: PEM_18700.
* L-Glutamate <=> 2-Oxoglutarate. L-Glutamate + NAD+ + H2O <=> 2-Oxoglutarate + Ammonia + NADH + H+ (R00243, EC 1.4.1.2). Catalysed by glutamate dehydrogenase: PEM_11040.
* 2-Oxoglutarate <=> Succinyl-CoA. 2-Oxoglutarate + CoA + NAD+ <=> Succinyl-CoA + CO2 + NADH + H+ (R08549, EC 1.2.1.105). Catalysed by 2-oxoglutarate dehydrogenase E1 component: sucA (PEM_11175); dihydrolipoyl dehydrogenase: lpdA; 2-oxoglutarate dehydrogenase E2 component (dihydrolipoamide succinyltransferase): sucB (PEM_11180).
* 4-Aminobutanoate <=> Succinate semialdehyde. 4-Aminobutanoate + 2-Oxoglutarate <=> Succinate semialdehyde + L-Glutamate (R01648, EC 2.6.1.19). Catalysed by 4-aminobutyrate aminotransferase / (S)-3-amino-2-methylpropionate transaminase / 5-aminovalerate transaminase: PEM_04400.
* L-Glutamate <=> L-Glutamyl-tRNA(Glu). tRNA(Glu) + L-Glutamate + ATP <=> L-Glutamyl-tRNA(Glu) + Diphosphate + AMP (R05578, EC 6.1.1.17). Catalysed by glutamyl-tRNA synthetase: PEM_04535.
* L-Glutamyl-tRNA(Glu) <=> (S)-4-Amino-5-oxopentanoate. L-Glutamyl-tRNA(Glu) + NADPH + H+ <=> (S)-4-Amino-5-oxopentanoate + tRNA(Glu) + NADP+ (R04109, EC 1.2.1.70). Catalysed by glutamyl-tRNA reductase: PEM_02145.
* (S)-4-Amino-5-oxopentanoate <=> 5-Aminolevulinate. 5-Aminolevulinate <=> (S)-4-Amino-5-oxopentanoate (R02272, EC 5.4.3.8). Catalysed by glutamate-1-semialdehyde 2,1-aminomutase: hemL (PEM_14020).
* 5-Aminolevulinate <=> Porphobilinogen. 2 5-Aminolevulinate <=> Porphobilinogen + 2 H2O (R00036, EC 4.2.1.24). Catalysed by porphobilinogen synthase: PEM_17465.
